A KEGG organism pathway
Organism: Trypanosoma brucei gambiense (Eukaryotes > Protists > Euglenozoa > Kinetoplasts)
The steps and any description are KEGG's general ones. This genome's genes are matched to them by orthology.

## Genes
* TbgDal_XI14320: oligopeptidase B, putative [K01354; EC 3.4.21.83]
* TbgDal_I680: serine/threonine protein phosphatase 2A regulatory subunit, putative [K03456]
* TbgDal_X13720: protein phosphatase 2a regulatory subunit,putative [K04354]
* TbgDal_VI1480: mitogen-activated protein kinase, putative [K04371; EC 2.7.11.24]
* TbgDal_VI4020: mitogen-activated protein kinase 5 [K04371; EC 2.7.11.24]
* TbgDal_X14510: protein kinase, putative [K04371; EC 2.7.11.24]
* TbgDal_X19640: mitogen-activated protein kinase, putative [K04371; EC 2.7.11.24]
* TbgDal_III990: serine/threonine-protein phosphatase, putative [K04382; EC 3.1.3.16]
* TbgDal_IV5200: calreticulin, putative [K08057]
* TbgDal_II3310: trans-sialidase [K23591; EC 3.2.1.-]
* TbgDal_V850: trans-sialidase [K23591; EC 3.2.1.-]
* TbgDal_VII7980: trans-sialidase [K23591; EC 3.2.1.-]
* TbgDal_VII8790: trans-sialidase [K23591; EC 3.2.1.-]
* TbgDal_VIII7610: trans-sialidase [K23591; EC 3.2.1.-]
* TbgDal_XI12770: trans-sialidase [K23591; EC 3.2.1.-]
* TbgDal_XI9090: trans-sialidase [K23591; EC 3.2.1.-]

Name of this pathway: Chagas disease - Trypanosoma brucei gambiense
KEGG pathway tbg05142
Class: Human Diseases > Infectious disease: parasitic
